One subsystem of Path2Models BMID000000142754, a genome-scale metabolic model of Mycobacterium sp. MOTT36Y: 20 reactions and 15 genes.
The model assigns no subsystems; reactions are grouped by the KEGG pathway of their KEGG reaction, so a group may be only a fragment of its pathway. Arrows are two-way because the pipeline did not curate directions.

1. Succinate-semialdehyde:NADP+ oxidoreductase, EC 1.2.1.16, 1.2.1.79
   2 H(+) + succinate(2-) + NADPH <-> 4-oxobutanoate + H2O + NADP(+)  (intracellular)
   Genes: W7S_14070 or W7S_24290
   KEGG R00714

2. Succinate-semialdehyde:NAD+ oxidoreductase, EC 1.2.1.16, 1.2.1.24
   2 H(+) + NADH(2-) + succinate(2-) <-> 4-oxobutanoate + H2O + NAD(+)  (intracellular)
   Genes: W7S_14070 or W7S_24290
   KEGG R00713

3. 3,4-dihydroxyphenylethyleneglycol:NAD+ oxidoreductase, EC 1.1.1.1
   3,4-dihydroxyphenylethyleneglycol + NAD(+) <-> H(+) + NADH(2-) + 3,4-dihydroxymandelaldehyde  (intracellular)
   Genes: W7S_02935 or W7S_08540 or W7S_08770 or W7S_13045 or W7S_25250
   KEGG R04880

4. 4-[(1R)-2-Amino-1-hydroxyethyl]-1,2-benzenediol:oxygen oxidoreductase(deaminating)(flavin-containing), EC 1.4.3.4
   H(+) + H2O + dioxygen + noradrenaline <-> H(+) + NH4(+) + 3,4-dihydroxymandelaldehyde + hydrogen peroxide  (intracellular)
   Genes: W7S_05680 or W7S_19535
   KEGG R02532

5. 4-[(1R)-1-Hydroxy-2-(methylamino)ethyl]-1,2-benzenediol:oxygen oxidoreductase(deaminating)(flavin-containing), EC 1.4.3.4
   H2O + R-adrenaline + dioxygen <-> 3,4-dihydroxymandelaldehyde + hydrogen peroxide + methylammonium  (intracellular)
   Genes: W7S_05680 or W7S_19535
   KEGG R02919

6. L-Metanephrine:oxygen oxidoreductase (deaminating) (flavin-containing), EC 1.4.3.4
   H(+) + H2O + dioxygen + Metanephrine <-> H(+) + 3-methoxy-4-hydroxyphenylglycolaldehyde + hydrogen peroxide + methylammonium  (intracellular)
   Genes: W7S_05680 or W7S_19535
   KEGG R04894

7. L-Normetanephrine:oxygen oxidoreductase (deaminating) (copper-containing), EC 1.4.3.4
   H2O + dioxygen + L-Normetanephrine <-> NH4(+) + 3-methoxy-4-hydroxyphenylglycolaldehyde + hydrogen peroxide  (intracellular)
   Genes: W7S_05680 or W7S_19535
   KEGG R04893

8. 4-(2-Aminoethyl)-1,2-benzenediol:oxygen oxidoreductase(deaminating)(flavin-containing), EC 1.4.3.21, 1.4.3.4, 1.4.3.6, 1.4.9.2
   H2O + dopamine + dioxygen <-> 3,4-dihydroxyphenylacetaldehyde + NH4(+) + hydrogen peroxide  (intracellular)
   Genes: W7S_05680 or W7S_19535
   KEGG R04300

9. 3-Methoxytyramine:oxygen oxidoreductase (deaminating) (copper-containing), EC 1.4.3.4
   H2O + 3-methoxytyramine + dioxygen <-> NH4(+) + hydrogen peroxide + (4-hydroxy-3-methoxyphenyl)acetaldehyde  (intracellular)
   Genes: W7S_05680 or W7S_19535
   KEGG R04890

10. Tyramine:oxygen oxidoreductase(deaminating)(flavin-containing), EC 1.4.3.21, 1.4.3.22, 1.4.3.4, 1.4.3.6, 1.4.9.2
   H2O + dioxygen + tyramine <-> NH4(+) + hydrogen peroxide + (4-hydroxyphenyl)acetaldehyde  (intracellular)
   Genes: W7S_05680 or W7S_19535
   KEGG R02382

11. L-Tyrosine:oxygen oxidoreductase (deaminating), EC 1.4.3.2
   H(+) + H2O + dioxygen + L-tyrosine zwitterion <-> H(+) + NH4(+) + 3-(4-hydroxyphenyl)pyruvate + hydrogen peroxide  (intracellular)
   Genes: W7S_01250 or W7S_10320 or W7S_15020 or W7S_21540
   KEGG R00729

12. L-tyrosine:2-oxoglutarate aminotransferase, EC 2.6.1.1, 2.6.1.5, 2.6.1.57, 2.6.1.9
   2-oxoglutarate + L-tyrosine zwitterion <-> 3-(4-hydroxyphenyl)pyruvate + L-glutamate  (intracellular)
   Genes: W7S_01250 or W7S_10320 or W7S_15020 or W7S_21540
   KEGG R00734

13. L-tyrosine:pyruvate aminotransferase, EC 2.6.1.58
   pyruvate + L-tyrosine zwitterion <-> 3-(4-hydroxyphenyl)pyruvate + L-alanine zwitterion  (intracellular)
   Genes: W7S_01250 or W7S_10320 or W7S_15020 or W7S_21540
   KEGG R09254

14. S-Adenosyl-L-methionine:catechol O-methyltransferase, EC 2.1.1.6
   2 H(+) + S-adenosyl-L-homocysteine + L-Normetanephrine <-> H(+) + S-adenosyl-L-methionine + noradrenaline  (intracellular)
   Genes: W7S_14475
   KEGG R02534

15. S-Adenosyl-L-methionine:catechol O-methyltransferase, EC 2.1.1.6
   2 H(+) + S-adenosyl-L-homocysteine + Metanephrine <-> H(+) + S-adenosyl-L-methionine + R-adrenaline  (intracellular)
   Genes: W7S_14475
   KEGG R02920

16. S-Adenosyl-L-methionine:catechol O-methyltransferase, EC 2.1.1.6
   2 H(+) + S-adenosyl-L-homocysteine + vanillylmandelate <-> H(+) + S-adenosyl-L-methionine + 3,4-dihydroxymandelate  (intracellular)
   Genes: W7S_14475
   KEGG R04887

17. S-Adenosyl-L-methionine:catechol O-methyltransferase, EC 2.1.1.6
   H(+) + S-adenosyl-L-homocysteine + 3-methoxy-4-hydroxyphenylglycol <-> S-adenosyl-L-methionine + 3,4-dihydroxyphenylethyleneglycol  (intracellular)
   Genes: W7S_14475
   KEGG R04881

18. S-Adenosyl-L-methionine:catechol O-methyltransferase, EC 2.1.1.6
   H(+) + S-adenosyl-L-homocysteine + homovanillate <-> S-adenosyl-L-methionine + (3,4-dihydroxyphenyl)acetate  (intracellular)
   Genes: W7S_14475
   KEGG R03304

19. S-Adenosyl-L-methionine:catechol O-methyltransferase, EC 2.1.1.6
   H(+) + S-adenosyl-L-homocysteine + 3-methoxytyramine <-> S-adenosyl-L-methionine + dopamine  (intracellular)
   Genes: W7S_14475
   KEGG R04301

20. Homogentisate:oxygen 1,2-oxidoreductase (decyclizing), EC 1.13.11.5
   H(+) + 4-maleylacetoacetate <-> homogentisate + dioxygen  (intracellular)
   Genes: W7S_19370
   KEGG R02519

Genes: W7S_14070, W7S_24290, W7S_05680, W7S_19535, W7S_14475, W7S_02935, W7S_08540, W7S_08770, W7S_13045, W7S_25250, W7S_19370, W7S_01250, W7S_10320, W7S_15020, W7S_21540

Subsystem: Tyrosine metabolism